AGORA2 Enterococcus faecium E1575: Methionine and cysteine metabolism
Organism: Enterococcus faecium E1575
12 reactions and 17 genes.

reaction | equation | compartment | EC | gene rule | PMID
S-adenosylhomocysteine nucleosidase reversible | S-Adenosyl-L-homocysteine + H2O ⇌ Adenine + S-Ribosyl-L-homocysteine | cytosol | 3.2.2.9 | OI9_RS12970 and OI9_RS12970 | -
S-ribosylhomocysteine cleavage enzyme | S-Ribosyl-L-homocysteine → 4,5-dihydroxy-2,3-pentanedione + L-homocysteine | cytosol | 4.4.1.21 | OI9_RS13285 | -
Cystathionine Beta-Synthase | L-homocysteine + L-serine → L-cystathionine + H2O | cytosol | 4.2.1.22 | 1138898.3.1473_8.peg or 1138898.3.536_5.peg | -
Cystathionine G-Lyase | L-cystathionine + H2O → 2-Oxobutanoate + L-cysteine + Ammonium | cytosol | 4.4.1.1 | OI9_RS13280 | -
Cysteine Desulfhydrase | L-cysteine + H2O → Hydrogen sulfide + Ammonium + Pyruvate | cytosol | 4.4.1.1 | OI9_RS13280 or OI9_RS18935 | -
cysteine synthase | O-Acetyl-L-serine + Hydrogen sulfide → Acetate + L-cysteine + H+ | cytosol | 2.5.1.47 | 1138898.3.1473_8.peg or 1138898.3.536_5.peg | -
cysteine synthase (Thiosulfate) | O-Acetyl-L-serine + Reduced thioredoxin + thiosulfate(2-) ⇌ Acetate + L-cysteine + H+ + Sulfite + Oxidized thioredoxin | cytosol | 2.5.1.47 | OI9_RS08805 | -
L-methionine-S-oxide reductase, reversible | L-Methionine Sulfoxide + Reduced thioredoxin ⇌ H2O + L-methionine + Oxidized thioredoxin | cytosol | 1.8.4.13, 1.8.4.14 | OI9_RS17400 or OI9_RS16245 or OI9_RS07885 | -
Methionine Adenosyltransferase | ATP + H2O + L-methionine → S-Adenosyl-L-methionine + phosphate + Diphosphate | cytosol | 2.5.1.6 | OI9_RS18490 | -
5 methyltetrahydropteroyltriglutamate homocysteine S methyltransferase | 5 Methyltetrahydropteroyltri L glutamate + L-homocysteine → L-methionine + Tetrahydropteroyltri L glutamate | cytosol | 2.1.1.14 | 1138898.3.1268_20.peg | -
Serine acetyltransferase (EC 2.3.1.30) | Acetyl-CoA + L-serine → O-Acetyl-L-serine + CoA | cytosol | 2.3.1.30 | 1138898.3.1466_3.peg or 1138898.3.2067_2.peg or 1138898.3.2090_1.peg | -
L-Serine Ammonia-Lyase Ec:4.3.1.17 | L-serine → Ammonium + Pyruvate | cytosol | 4.3.1.17 | OI9_RS15645 and OI9_RS15640 | -

Genes: OI9_RS12970, OI9_RS13280, OI9_RS18935, 1138898.3.1473_8.peg, 1138898.3.536_5.peg, OI9_RS08805, OI9_RS18490, OI9_RS17400, OI9_RS16245, OI9_RS07885, 1138898.3.1268_20.peg, OI9_RS13285, 1138898.3.1466_3.peg, 1138898.3.2067_2.peg, 1138898.3.2090_1.peg, OI9_RS15645, OI9_RS15640